Model Exported from COBRA Toolbox (LucianaMartins26/DielModels): Tyrosine metabolism
Organism: Arabidopsis thaliana
18 reactions and 24 genes.

1. aspartate aminotransferase, cytoplasmic isozyme 2 / transaminase A (ASP4) (R00734_c_Day), EC 2.6.1.57
   2-Oxoglutarate_c Day + L-Tyrosine Day <-> 3-(4-Hydroxyphenyl)pyruvate Day + L-Glutamate_c Day  (unknownCompartment3 Day)

2. 4-hydroxyphenylpyruvate dioxygenase (HPD) (R02521_c_Day), EC 1.13.11.27
   3-(4-Hydroxyphenyl)pyruvate Day + Oxygen_c Day -> CO2_c Day + Homogentisate Day  (unknownCompartment3 Day)
   Genes: PDS1

3. 2,3-biphosphoglycerate-independent phosphoglycerate mutase family protein / phosphoglyceromutase family protein (R02518_c_Day), EC 4.1.1.-
   Homogentisate Day + NADPH Day + Oxygen_c Day -> CO2_c Day + Gentisate aldehyde Day + H+_c Day + H2O_c Day + NADP+ Day  (unknownCompartment3 Day)
   Genes: AT4G09520

4. succinate-semialdehyde dehydrogenase (SSADH1) (R00713_c_Day), EC 1.2.1.24
   H2O_c Day + NAD+ Day + Succinate semialdehyde Day <-> H+_c Day + NADH Day + Succinate_c Day  (unknownCompartment3 Day)

5. alcohol dehydrogenase, putative (R04880_c_Day), EC 1.1.1.284
   3,4-Dihydroxyphenylethyleneglycol Day + NAD+ Day <-> 3,4-Dihydroxymandelaldehyde Day + NADH Day  (unknownCompartment3 Day)
   Genes: AT1G22430 or AT1G22440 or AT5G42250 or HOT5

6. fumarylacetoacetase, putative (R01364_c_Day), EC 3.7.1.2
   Acetoacetate Day + Fumarate Day <-> 4-Fumarylacetoacetate Day + H2O_c Day  (unknownCompartment3 Day)
   Genes: AT1G12050

7. copper amine oxidase, putative (R02382_c_Day), EC 1.4.3.21, 1.4.3.4, 1.4.99.4
   H2O_c Day + Oxygen_c Day + Tyramine Day -> 4-Hydroxyphenylacetaldehyde Day + H2O2 Day + NH3_c Day  (unknownCompartment3 Day)
   Genes: AT2G42490 or AT3G43670 or AO1

8. copper amine oxidase, putative (R04300_c_Day), EC 1.4.3.21, 1.4.3.4, 1.4.99.4
   4-(2-Aminoethyl)-1,2-benzenediol Day + H2O_c Day + Oxygen_c Day -> 3,4-Dihydroxyphenylacetaldehyde Day + H2O2 Day + NH3_c Day  (unknownCompartment3 Day)
   Genes: AT2G42490 or AT3G43670 or AO1

9. homogentisate 1,2-dioxygenase (R02519_c_Day), EC 1.13.11.5
   Homogentisate Day + Oxygen_c Day -> 4-Maleylacetoacetate Day  (unknownCompartment3 Day)

10. tyrosine decarboxylase, putative (R00736_c_Day), EC 4.1.1.28
   L-Tyrosine Day -> CO2_c Day + Tyramine Day  (unknownCompartment3 Day)

11. phenylalanine ammonia-lyase 1 (PAL1) (R00737_c_Day), EC 4.3.1.23, 4.3.1.25
   L-Tyrosine Day -> 4-Coumarate Day + NH3_c Day  (unknownCompartment3 Day)

12. threonine aldolase family protein (R01645_c_Day), EC 4.1.2.-
   4-Hydroxy-2-oxo-heptanedioate Day -> Pyruvate_c Day + Succinate semialdehyde Day  (unknownCompartment3 Day)
   Genes: THA2 or HPL1

13. tyrosine decarboxylase, putative (R02080_c_Day), EC 4.1.1.28
   3,4-Dihydroxy-L-phenylalanine Day -> 4-(2-Aminoethyl)-1,2-benzenediol Day + CO2_c Day  (unknownCompartment3 Day)

14. 2,3-biphosphoglycerate-independent phosphoglycerate mutase family protein / phosphoglyceromutase family protein (R03674_c_Day), EC 1.14.18.1
   L-Dopachrome Day -> 5,6-Dihydroxyindole Day + CO2_c Day  (unknownCompartment3 Day)

15. protein arginine N-methyltransferase family protein (R03943_c_Day), EC 2.1.1.-
   N-Methyltyramine Day + S-Adenosyl-L-methionine Day -> Hordenine Day + S-Adenosyl-L-homocysteine Day  (unknownCompartment3 Day)
   Genes: AT1G50000 or PRMT1A or DIM1A or AT3G13180 or PRMT6 or AT3G27180 or PRMT7 or PRMT11 or AT5G57300 or DIM1B

16. enoyl-CoA hydratase/isomerase family (R04134_c_Day), EC 5.3.3.-
   2-Hydroxyhepta-2,4-dienedioate Day -> 2-Oxohept-3-enedioate Day  (unknownCompartment3 Day)
   Genes: DCI1

17. branched chain alpha-keto acid dehydrogenase E2 subunit (din3) (R04777_c_Day), EC 2.3.1.-
   4-Hydroxyphenylacetyl-CoA Day + Glycine_c Day -> 4-Hydroxyphenylacetylglycine Day + CoA_c Day  (unknownCompartment3 Day)
   Genes: CTF7

18. 2,3-biphosphoglycerate-independent phosphoglycerate mutase family protein / phosphoglyceromutase family protein (R04885_c_Day), EC 4.1.1.-
   2-Carboxy-2,3-dihydro-5,6-dihydroxyindole Day -> 5,6-Dihydroxyindole Day + CO2_c Day  (unknownCompartment3 Day)
   Genes: AT4G09520

Genes: AT1G12050, THA2, HPL1, AT2G42490, AT3G43670, AO1, AT4G09520, PDS1, AT1G50000, PRMT1A, DIM1A, AT3G13180, PRMT6, AT3G27180, PRMT7, PRMT11, AT5G57300, DIM1B, DCI1, CTF7, AT1G22430, AT1G22440, AT5G42250, HOT5